# Cardiolipin Biosynthesis CL(a-15:0/a-15:0/22:0/25:0) (SMP0413753)

Organism: Mus musculus
Category: Metabolite Pathway / Metabolic

## Summary
Cardiolipin (CL) is an important component of the inner mitochondrial membrane where it constitutes about 20% of the total lipid composition. It is essential for the optimal function of numerous enzymes that are involved in mitochondrial energy metabolism (Wikipedia). Cardiolipin biosynthesis occurs mainly in the mitochondria, but there also exists an alternative synthesis route for CDP-diacylglycerol that takes place in the endoplasmic reticulum. This second route may supplement this pathway. All membrane-localized enzymes are coloured dark green in the image. First, dihydroxyacetone phosphate (or glycerone phosphate) from glycolysis is used by the cytosolic enzyme glycerol-3-phosphate dehydrogenase [NAD(+)] to synthesize sn-glycerol 3-phosphate. Second, the mitochondrial outer membrane enzyme glycerol-3-phosphate acyltransferase esterifies an acyl-group to the sn-1 position of sn-glycerol 3-phosphate to form 1-acyl-sn-glycerol 3-phosphate (lysophosphatidic acid or LPA). Third, the enzyme 1-acyl-sn-glycerol-3-phosphate acyltransferase converts LPA into phosphatidic acid (PA or 1,2-diacyl-sn-glycerol 3-phosphate) by esterifying an acyl-group to the sn-2 position of the glycerol backbone. PA is then transferred to the inner mitochondrial membrane to continue cardiolipin synthesis. Fourth, magnesium-dependent phosphatidate cytidylyltransferase catalyzes the conversion of PA into CDP-diacylglycerol. Fifth, CDP-diacylglycerol--glycerol-3-phosphate 3-phosphatidyltransferase synthesizes phosphatidylglycerophosphate (PGP). Sixth, phosphatidylglycerophosphatase and protein-tyrosine phosphatase dephosphorylates PGP to form phosphatidylglycerol (PG). Last, cardiolipin synthase catalyzes the synthesis of cardiolipin by transferring a phosphatidyl group from a second CDP-diacylglycerol to PG. It requires a divalent metal cation cofactor.

## References
PMID 3027100, PMID 3755721, PMID 3015943, PMID 1721057, PMID 16682971, PMID 16141072